A KEGG organism pathway
Organism: Chlamydia trachomatis E/Bour (Prokaryotes > Bacteria > Chlamydiota > Chlamydia)
Derived from the reference map by orthology, which does not show that the pathway is active here.

## Genes
  BOUR_00226: inner membrane transporter YjeM [K20265]
  BOUR_00779: bifunctional diaminohydroxyphosphoribosylaminopyrimidine deaminase/5-amino-6-(5-phosphoribosylamino)uracil reductase [K11752; EC 3.5.4.26, 1.1.1.193]
  BOUR_00206: oligopeptide ABC transporter substrate-binding protein OppA [K15580]
  BOUR_00207: oligopeptide transporter permease [K15581]
  BOUR_00208: oligopeptide ABC transporter permease OppC [K15582]
  BOUR_00210: dipeptide transporter ATP-binding subunit [K15583]
  BOUR_00209: oligopeptide transporter ATP-binding component [K10823]
  BOUR_00512: putative ABC transporter periplasmic-binding protein [K02035]
  BOUR_00143: putative ABC transporter periplasmic-binding protein [K02035]
  BOUR_00181: putative ABC transporter periplasmic-binding protein [K02035]
  BOUR_00511: microcin C ABC transporter permease YejB [K02033]
  BOUR_00510: microcin C ABC transporter permease [K02034]
  BOUR_00738: oligopeptide transporter ATP-binding component [K02031]
  BOUR_00737: dipeptide transporter ATP-binding subunit [K02032]
  BOUR_00263: putative inner membrane protein translocase component YidC [K03217]
  BOUR_00478: bifunctional preprotein translocase subunit SecD/SecF [K12257]
  BOUR_00333: preprotein translocase subunit SecE [K03073]
  BOUR_00374: preprotein translocase subunit SecG [K03075]
  BOUR_00546: preprotein translocase subunit SecY [K03076]
  BOUR_00794: preprotein translocase subunit YajC [K03210]
  BOUR_00749: preprotein translocase subunit SecA [K03070; EC 7.4.2.8]
  BOUR_00881: signal recognition particle-docking protein FtsY [K03110]
  BOUR_00027: signal recognition particle protein [K03106; EC 3.6.5.4]

This pathway is Quorum sensing - Chlamydia trachomatis E/Bour.
KEGG pathway ctrb02024
Class: Cellular Processes > Cellular community - prokaryotes
